KBase model GCF_000195755.1: Phenylalanine, tyrosine and tryptophan biosynthesis
Organism: Nitratidesulfovibrio vulgaris str. Hildenborough
19 reactions and 20 genes.
The model file names no subsystems; reactions are grouped by the subsystem or pathway that their identifiers have in BiGG, VMH, KEGG or MetaCyc, so a group may be only a fragment of its pathway.

reaction | equation | compartment | EC | gene rule | PMID
rxn01739_c0: ATP:shikimate 3-phosphotransferase | ATP + Shikimate <-> ADP + H+ + 3-phosphoshikimate | cytosol | 2.7.1.71 | DVU2521 and DVU0892 | -
rxn02476_c0: Phosphoenolpyruvate:3-phosphoshikimate 5-O-(1-carboxyvinyl)-transferase | Phosphoenolpyruvate + 3-phosphoshikimate <-> Phosphate + 5-O--1-Carboxyvinyl-3-phosphoshikimate | cytosol | 2.5.1.19 | DVU0463 | -
rxn01255_c0: 5-O-(1-Carboxyvinyl)-3-phosphoshikimate phosphate-lyase (chorismate-forming) | 5-O--1-Carboxyvinyl-3-phosphoshikimate -> Phosphate + Chorismate | cytosol | 4.2.3.5 | DVU0894 | -
rxn00727_c0: Chorismate pyruvate-lyase (amino-accepting) | L-Glutamine + Chorismate -> Pyruvate + L-Glutamate + H+ + Anthranilate | cytosol | 4.1.3.27 | DVU0465 and DVU0466 | -
rxn00791_c0: N-(5-Phospho-D-ribosyl)anthranilate:pyrophosphate phosphoribosyl-transferase | Anthranilate + PRPP -> PPi + H+ + N-5-phosphoribosyl-anthranilate | cytosol | 2.4.2.18 | DVU0467 | -
rxn02508_c0: N-(5-Phospho-beta-D-ribosyl)anthranilate ketol-isomerase | N-5-phosphoribosyl-anthranilate <-> 1-(2-carboxyphenylamino)-1-deoxyribulose 5-phosphate | cytosol | 5.3.1.24 | DVU0469 and DVU2492 | -
rxn02507_c0: 1-(2-Carboxyphenylamino)-1-deoxy-D-ribulose-5-phosphate carboxy-lyase(cyclizing) | H+ + 1-(2-carboxyphenylamino)-1-deoxyribulose 5-phosphate -> H2O + CO2 + Indoleglycerol phosphate | cytosol | 4.1.1.48 | DVU0468 | -
rxn01682_c0: (1S,2R)-1-C-(indol-3-yl)glycerol 3-phosphate D-glyceraldehyde-3-phosphate-lyase | Indoleglycerol phosphate <-> Glyceraldehyde3-phosphate + indol | cytosol | 4.1.2.8, 4.2.1.20 | DVU0470 and DVU0471 | -
rxn00474_c0: L-serine hydro-lyase (adding indole; L-tryptophan-forming) | L-Serine + indol -> H2O + L-Tryptophan | cytosol | 4.2.1.122, 4.2.1.20 | DVU0470 and DVU0471 | -
rxn00726_c0: chorismate pyruvate-lyase (amino-accepting; anthranilate-forming) | NH3 + Chorismate -> H2O + Pyruvate + H+ + Anthranilate | cytosol | 4.1.3.27 | DVU0465 and DVU0466 | -
rxn01256_c0: Chorismate pyruvatemutase | Chorismate -> Prephenate | cytosol | 5.4.99.5 | - | -
rxn01268_c0: Prephenate:NAD+ oxidoreductase(decarboxylating) | NAD + Prephenate -> NADH + CO2 + p-hydroxyphenylpyruvate | cytosol | 1.3.1.12 | DVU0464 | -
rxn01269_c0: Prephenate:NADP+ oxidoreductase(decarboxylating) | NADP + Prephenate -> NADPH + CO2 + p-hydroxyphenylpyruvate | cytosol | 1.3.1.13 | DVU0464 | -
rxn01000_c0: prephenate hydro-lyase (decarboxylating; phenylpyruvate-forming) | H+ + Prephenate -> H2O + CO2 + Phenylpyruvate | cytosol | 4.2.1.51, 4.2.1.91 | DVU0462 or DVU0675 | -
rxn01270_c0: L-arogenate:2-oxoglutarate aminotransferase | Oxaloacetate + Pretyrosine <-> L-Aspartate + Prephenate | cytosol | 2.6.1.57, 2.6.1.78 | DVU0841 or DVU1029 | -
rxn01740_c0: Shikimate:NADP+ 3-oxidoreductase | NADP + Shikimate <-> NADPH + H+ + 3-Dehydroshikimate | cytosol | 1.1.1.25, 1.1.1.282 | DVU0115 | -
rxn01332_c0: Phosphoenolpyruvate:D-erythrose-4-phosphate C-(1-carboxyvinyl)transferase (phosphate hydrolysing, 2-carboxy-2-oxoethyl-forming) | H2O + Phosphoenolpyruvate + D-Erythrose4-phosphate -> Phosphate + DAHP | cytosol | 2.5.1.54, 4.1.2.15 | - | -
rxn02212_c0: 2-Dehydro-3-deoxy-D-arabino-heptonate 7-phosphate phosphate-lyase (cyclyzing) | DAHP -> Phosphate + 5-Dehydroquinate | cytosol | 4.2.3.4 | DVU0461 | -
rxn02213_c0: 3-Dehydroquinate hydro-lyase | 5-Dehydroquinate -> H2O + 3-Dehydroshikimate | cytosol | 4.2.1.10 | DVU1665 | -